Pathway: Cationic antimicrobial peptide (CAMP) resistance - Aeromonas sp. ASNIH3
KEGG pathway aea01503
Organism: Aeromonas sp. ASNIH3 (Prokaryotes > Bacteria > other Gammaproteobacteria > Aeromonas)
Derived from the reference map by orthology, which does not show that the pathway is active here.
Class: Human Diseases > Drug resistance: antimicrobial

Interactions and regulation (reference wiring, genes placed by orthology):
  C18G peptide activates C2U39_14485 [phoQ].
  C2U39_14485 [phoQ] activates C2U39_14480 [phoP].
  C2U39_09570 [sapA] binds C2U39_09565 [sapB].
  C2U39_21195 [cpxA] activates C2U39_21190 [cpxR].
  C2U39_21190 [cpxR] induces expression of C2U39_17860 [amiABC], C2U39_15925 [ldtA_B_C_E], C2U39_22635 [degP], C2U39_20965 [dsbA] and C2U39_16800 [PPIA].
  C2U39_09555 [sapD] binds C2U39_09565 [sapB].
  C2U39_09550 [sapF] binds C2U39_09560 [sapC].
  C2U39_14505 [acrA] group (C2U39_14505 [acrA], C2U39_14550 [acrA], C2U39_14905 [acrA], C2U39_16060 [acrA], C2U39_22340 [acrA]) binds C2U39_14510 [acrB] group (C2U39_14510 [acrB], C2U39_14545 [acrB], C2U39_14900 [acrB], C2U39_16055 [acrB], C2U39_22335 [acrB]).
  The complex of C2U39_14505 [acrA] group + C2U39_14510 [acrB] group binds C2U39_01895 [tolC]/C2U39_04190 [tolC].
  C2U39_16525 [lpxA] activates KDO2-lipid A.

Genes:
  C2U39_14485: histidine kinase [K07637; EC 2.7.13.3]
  C2U39_14480: DNA-binding response regulator [K07660]
  C2U39_07155: phosphoethanolamine transferase [K03760; EC 2.7.8.43]
  C2U39_09570: peptide ABC transporter substrate-binding protein SapA [K19226]
  C2U39_09565: peptide ABC transporter permease [K19227]
  C2U39_09560: antimicrobial peptide ABC transporter permease SapC [K19228]
  C2U39_09555: ABC transporter ATP-binding protein [K19229]
  C2U39_09550: ABC transporter ATP-binding protein [K19230]
  C2U39_21195: HAMP domain-containing protein [K07640; EC 2.7.13.3]
  C2U39_21190: DNA-binding response regulator [K07662]
  C2U39_17860: AMIN domain-containing protein [K01448; EC 3.5.1.28]
  C2U39_15925: peptidoglycan-binding protein [K19236]
  C2U39_22635: serine protease [K04771; EC 3.4.21.107]
  C2U39_20965: thiol:disulfide interchange protein DsbA/DsbL [K03673; EC 1.8.4.15]
  C2U39_16800: peptidylprolyl isomerase [K03767; EC 5.2.1.8]
  C2U39_14505: efflux RND transporter periplasmic adaptor subunit [K03585]
  C2U39_14550: efflux transporter periplasmic adaptor subunit [K03585]
  C2U39_14905: efflux RND transporter periplasmic adaptor subunit [K03585]
  C2U39_16060: efflux RND transporter periplasmic adaptor subunit [K03585]
  C2U39_22340: MexH family multidrug efflux RND transporter periplasmic adaptor subunit [K03585]
  C2U39_14510: AcrB/AcrD/AcrF family protein [K18138]
  C2U39_14545: hydrophobe/amphiphile efflux-1 family RND transporter [K18138]
  C2U39_14900: multidrug transporter AcrB [K18138]
  C2U39_16055: AcrB/AcrD/AcrF family protein [K18138]
  C2U39_22335: transporter [K18138]
  C2U39_01895: outer membrane channel protein TolC [K12340]
  C2U39_04190: hypothetical protein [K12340]
  C2U39_16525: acyl-ACP--UDP-N-acetylglucosamine O-acyltransferase [K00677; EC 2.3.1.129]
